D-Alanine metabolism in Listeria monocytogenes serotype 1/2a str. 10-1321
Subsystem of 1196191.3 (emmamglass/PATHGENN), a genome-scale metabolic model of Listeria monocytogenes serotype 1/2a str. 10-1321. It holds 4 reactions and 7 genes.
The model file names no subsystems; reactions are grouped by the subsystem or pathway that their identifiers have in BiGG, VMH, KEGG or MetaCyc, so a group may be only a fragment of its pathway.
Identifiers like rrs:RoseRS_2559 are KEGG genes, often of other species, which seem to stand in for this genome's matching genes.

- L-Alanine ⇌ D-Alanine in the cytosol. ALAR (EC 5.1.1.1), encoded by rrs:RoseRS_2559 or lmn:LM5578_0966.
- (Ribitol phosphate)n + ATP + D-Alanine ⇌ O-D-Alanyl-poly(ribitol phosphate) + PPi + AMP + H+ in the cytosol. D-Alanine:poly(ribitol phosphate) ligase (AMP-forming) (EC 6.1.1.13), encoded by lmt:LMRG_02073 or lmo:lmo0972.
- ATP + 2 D-Alanine → ADP + Phosphate + H+ + Ala-Ala in the cytosol. ALAALAr (EC 6.3.2.4), encoded by emt:CPZ25_010890 or lmn:LM5578_0934.
- 2-Oxoglutarate + D-Alanine ⇌ Pyruvate + D-Glutamate in the cytosol. D-Alanine Aminotransferase (EC 2.6.1.21), encoded by lmn:LM5578_1766.